Triacylglycerol Degradation TG(18:3(6Z,9Z,12Z)/20:1(11Z)/18:2(9Z,12Z)) (SMP0013288, PW014152)

Organism: Arabidopsis thaliana
Category: Metabolite Pathway / Metabolic

Summary:
In higher plants, the primary seed storage reserve is triacylglycerol rather than carbohydrates. Thus, triacylglycerol degradation is an important pathway from which plants obtain energy for growth. First, triacylglycerol lipase, an enzyme localized to the oil body (storage vacuole) membrane, catalyzes the conversion of a triglyceride into a 1,2-diglyceride. Second, the predicted enzyme diglyceride lipase (coloured orange in the image) is theorized to catalyze the conversion of a 1,2-diglyceride iinto a 2-acylglycerol. Third, a 2-acylglycerol is spontaneously converted into a 1-monoglyceride. Fourth, acylhydrolase catalyzes the conversion of a 1-monoglyceride into glycerol. Fifth, glycerol kinase catalyzes the conversion of glycerol into glycerol 3-phosphate. Sixth, glycerol-3-phosphate dehydrogenase (coloured dark green in the image), localized to the mitochondrial inner membrane, catalyzes the conversion of glycerol 3-phosphate into glycerone phosphate.

Reactions:
1. Water + TG(18:3(6Z,9Z,12Z)/20:1(11Z)/18:2(9Z,12Z)) => DG(18:3(6Z,9Z,12Z)/20:1(11Z)/0:0) + Linoleic acid + Hydrogen Ion; catalysed by triacylglycerol lipase (SDP1); EC 3.1.1.3
2. DG(18:3(6Z,9Z,12Z)/20:1(11Z)/0:0) + Water => Gamma-Linolenic acid + Hydrogen Ion + MG(0:0/20:1(11Z)/0:0); catalysed by diglyceride lipase (?); EC 3.1.1.34/3.1.1.79
3. MG(0:0/20:1(11Z)/0:0) => MG(20:1(11Z)/0:0/0:0); spontaneous
4. Water + MG(20:1(11Z)/0:0/0:0) => Glycerol + Hydrogen Ion + 11Z-Eicosenoic acid; catalysed by acylhydrolase (DSEL); EC 3.1.1.23
5. Glycerol + Adenosine triphosphate <=> Adenosine diphosphate + Hydrogen Ion + Glycerol 3-phosphate; catalysed by glycerol kinase (NHO1); EC 2.7.1.30
6. Transport: Glycerol 3-phosphate [Cytosol] => Glycerol 3-phosphate [Mitochondrial Inner Membrane]; transporter: glycerol 3-phosphate transporter (?)
7. Glycerol 3-phosphate + an electron-transfer quinone => Glycerone phosphate + electron-transfer quinol; catalysed by glycerol-3-phosphate dehydrogenase (SDP6); EC 1.1.5.3

Linked pathways:
diacylglycerol and triacylglycerol biosynthesis via TG(18:3(6Z,9Z,12Z)/20:1(11Z)/18:2(9Z,12Z))

Proteins:
glycerol kinase (NHO1, Q9M8L4); acylhydrolase (DSEL, O49523); glycerol 3-phosphate transporter (?, Z0Z000); glycerol-3-phosphate dehydrogenase (SDP6, Q9SS48); diglyceride lipase (?, Z0Z000); triacylglycerol lipase (SDP1, Q9LZA6)

Metabolites:
11Z-Eicosenoic acid; Adenosine diphosphate; Adenosine triphosphate; DG(18:3(6Z,9Z,12Z)/20:1(11Z)/0:0); Gamma-Linolenic acid; Glycerol; Glycerol 3-phosphate; Glycerone phosphate; Hydrogen Ion; Linoleic acid; MG(0:0/20:1(11Z)/0:0); MG(20:1(11Z)/0:0/0:0); TG(18:3(6Z,9Z,12Z)/20:1(11Z)/18:2(9Z,12Z)); Water; an electron-transfer quinone; electron-transfer quinol

References:
PMID 22303259, PMID 21477884, PMID 14756771, PMID 12586344, PMID 11130712, PMID 27862469, PMID 11130713